One subsystem of Path2Models BMID000000140231, a genome-scale metabolic model of Mycoplasma hyopneumoniae (strain 7448): 1 reaction and 1 gene.
The model assigns no subsystems; reactions are grouped by the KEGG pathway of their KEGG reaction, so a group may be only a fragment of its pathway. Arrows are two-way because the pipeline did not curate directions.

reaction | equation | compartment | EC | gene rule | PMID
sedoheptulose-7-phosphate:D-glyceraldehyde-3-phosphate glycolaldehydetransferase | sedoheptulose 7-phosphate(2-) + 1-deoxy-1-imino-D-erythrose 4-phosphate <=> 3-amino-3-deoxy-D-fructose 6-phosphate + D-ribose 5-phosphate | intracellular | 2.2.1.-, 2.2.1.1 | MHP7448_0428 | -

Subsystem: Biosynthesis of ansamycins